Cardiolipin Biosynthesis CL(i-15:0/i-15:0/i-19:0/i-22:0) (PW600093)

Organism: Bos taurus
Category: Metabolic
Propagated by homology from PW452189

Description
Cardiolipin (CL) is an important component of the inner mitochondrial membrane where it constitutes about 20% of the total lipid composition. It is essential for the optimal function of numerous enzymes that are involved in mitochondrial energy metabolism (Wikipedia). Cardiolipin biosynthesis occurs mainly in the mitochondria, but there also exists an alternative synthesis route for CDP-diacylglycerol that takes place in the endoplasmic reticulum. This second route may supplement this pathway. All membrane-localized enzymes are coloured dark green in the image. First, dihydroxyacetone phosphate (or glycerone phosphate) from glycolysis is used by the cytosolic enzyme glycerol-3-phosphate dehydrogenase [NAD(+)] to synthesize sn-glycerol 3-phosphate. Second, the mitochondrial outer membrane enzyme glycerol-3-phosphate acyltransferase esterifies an acyl-group to the sn-1 position of sn-glycerol 3-phosphate to form 1-acyl-sn-glycerol 3-phosphate (lysophosphatidic acid or LPA). Third, the enzyme 1-acyl-sn-glycerol-3-phosphate acyltransferase converts LPA into phosphatidic acid (PA or 1,2-diacyl-sn-glycerol 3-phosphate) by esterifying an acyl-group to the sn-2 position of the glycerol backbone. PA is then transferred to the inner mitochondrial membrane to continue cardiolipin synthesis. Fourth, magnesium-dependent phosphatidate cytidylyltransferase catalyzes the conversion of PA into CDP-diacylglycerol. Fifth, CDP-diacylglycerol--glycerol-3-phosphate 3-phosphatidyltransferase synthesizes phosphatidylglycerophosphate (PGP). Sixth, phosphatidylglycerophosphatase and protein-tyrosine phosphatase dephosphorylates PGP to form phosphatidylglycerol (PG). Last, cardiolipin synthase catalyzes the synthesis of cardiolipin by transferring a phosphatidyl group from a second CDP-diacylglycerol to PG. It requires a divalent metal cation cofactor.

Reactions among these elements
1. Dihydroxyacetone phosphate + NADH => Glycerol 3-phosphate + NAD; enzyme: Glycerol-3-phosphate dehydrogenase [NAD(+)], cytoplasmic (GPD1)
2. Isopentadecanoyl-CoA + Glycerol 3-phosphate => Coenzyme A + LysoPA(i-15:0/0:0); enzyme: Glycerol-3-phosphate acyltransferase

Proteins
Glycerol-3-phosphate dehydrogenase [NAD(+)], cytoplasmic (GPD1, Q5EA88); Glycerol-3-phosphate dehydrogenase [NAD(+)], cytoplasmic (GPD1, Q2HJE6); Phosphatidate cytidylyltransferase 2 (CDS2, A0JNC1); CDP-diacylglycerol--glycerol-3-phosphate 3-phosphatidyltransferase, mitochondrial (PGS1, Q2KJ28); Glycerol-3-phosphate acyltransferase; 1-Acyl-sn-glycerol-3-phosphate acyltransferase epsilon; Phosphatidylglycerophosphatase and protein-tyrosine phosphatase 1; Cardiolipin synthase

Genes in the diagram
GPAM, AGPAT4, PTPMT1, CRLS1

Metabolites
CDP-DG(i-15:0/i-15:0); CDP-DG(i-19:0/i-22:0); Coenzyme A; Cytidine monophosphate; Cytidine triphosphate; Dihydroxyacetone phosphate; Glycerol 3-phosphate; Hydrogen Ion; Isopentadecanoyl-CoA; LysoPA(i-15:0/0:0); NAD; NADH; PA(i-15:0/i-15:0); PG(16:0/16:0); Phosphate; Pyrophosphate; Water